Lu2019 - Genome scale metabolic model for Saccharomyces cerevisiae - yeastGEM8.5.0 (BioModels BIOMD0000001063): Citrate cycle (TCA cycle)
Organism: Saccharomyces cerevisiae
17 reactions and 20 genes.
The model assigns no subsystems; reactions are grouped by the KEGG pathway of their KEGG reaction, so a group may be only a fragment of its pathway.

- citrate <-> cis-aconitate + H2O in the cytoplasm. citrate to cis-aconitate(3-), cytoplasmic (EC 4.2.1.3), encoded by ACO1. PMID 15975908.
- cis-aconitate + H2O <-> isocitrate in the cytoplasm. cis-aconitate(3-) to isocitrate (EC 4.2.1.3), encoded by ACO1. PMID 15975908.
- fumarate + H2O <-> (S)-malate in the mitochondrion. fumarase (EC 4.2.1.2), encoded by FUM1. PMID 9627400.
- (S)-malate + NAD <-> H+ + NADH + oxaloacetate in the mitochondrion. malate dehydrogenase (EC 1.1.1.37), encoded by MDH1. PMID 9175438.
- acetyl-CoA + H2O + oxaloacetate -> citrate + CoA + H+ in the mitochondrion. citrate synthase (EC 2.3.3.1), encoded by CIT1 or CIT3. PMID 9140965.
- citrate <-> cis-aconitate + H2O in the mitochondrion. citrate to cis-aconitate(3-) (EC 4.2.1.3), encoded by ACO1. PMID 21623372.
- cis-aconitate + H2O <-> isocitrate in the mitochondrion. cis-aconitate(3-) to isocitrate (EC 4.2.1.3), encoded by ACO1. PMID 21623372.
- isocitrate + NAD -> 2-oxoglutarate + CO2 + NADH in the mitochondrion. isocitrate dehydrogenase (NAD+) (EC 1.1.1.41), encoded by IDH1 and IDH2. PMID 1644826.
- fumarate + H2O <-> (S)-malate in the cytoplasm. fumarase, cytoplasmic (EC 4.2.1.2), encoded by FUM1. PMID 11585823, 20231875.
- (S)-malate + NAD <-> H+ + NADH + oxaloacetate in the cytoplasm. malate dehydrogenase, cytoplasmic (EC 1.1.1.37), encoded by MDH2. PMID 11914276.
- ATP + oxaloacetate -> ADP + CO2 + phosphoenolpyruvate in the cytoplasm. phosphoenolpyruvate carboxykinase (EC 4.1.1.49), encoded by PCK1.
- (S)-malate + NAD <-> H+ + NADH + oxaloacetate in the peroxisome. malate dehydrogenase, peroxisomal (EC 1.1.1.37), encoded by MDH3. PMID 9175438.
- acetyl-CoA + H2O + oxaloacetate -> citrate + CoA + H+ in the peroxisome. citrate synthase, peroxisomal (EC 2.3.3.16), encoded by CIT2. PMID 10587442.
- CoA + S(8)-succinyldihydrolipoamide -> dihydrolipoamide + succinyl-CoA in the mitochondrion. oxoglutarate dehydrogenase (dihydrolipoamide S-succinyltransferase) (EC 1.2.4.2, 1.8.1.4, 2.3.1.61), encoded by (KGD2 and LPD1 and KGD1 and KGD4) or (KGD2 and LPD1 and KGD1). PMID 2178788.
- ADP + phosphate + succinyl-CoA -> ATP + CoA + succinate in the mitochondrion. succinate-CoA ligase (ADP-forming) (EC 6.2.1.5), encoded by LSC2 and LSC1. PMID 9874242.
- acetate + succinyl-CoA <-> acetyl-CoA + succinate in the mitochondrion. succinyl-CoA:acetate CoA transferase (EC 3.1.2.1), encoded by ACH1. PMID 19298859.
- ATP + bicarbonate + pyruvate -> ADP + H+ + oxaloacetate + phosphate in the cytoplasm. pyruvate carboxylase (EC 6.4.1.1), encoded by PYC2 or PYC1.

Genes: ACO1, CIT1, CIT3, CIT2, FUM1, IDH1, IDH2, MDH1, MDH2, MDH3, KGD2, LPD1, KGD1, KGD4, PCK1, PYC2, PYC1, LSC2, LSC1, ACH1